Pyrimidine catabolism in Lactobacillus reuteri SD2112, ATCC 55730
Subsystem of AGORA 1.03 Lactobacillus reuteri SD2112, ATCC 55730, a genome-scale metabolic model of Lactobacillus reuteri SD2112, ATCC 55730. It holds 13 reactions and 6 genes.

reaction | equation | compartment | EC | gene rule | PMID
Cytosine Deaminase | cytosine + H2O + H+ → Ammonium + uracil | cytosol | 3.5.4.1 | 491077.3.peg.1109 | -
Dihydrouracil Dehydrogenase (NADP) | 5,6-dihydrouracil + NADP+ ⇌ H+ + NADPH + uracil | cytosol | 1.3.1.2 | 491077.3.peg.1337 | -
Pyrimidine-Nucleoside Phosphorylase (Uracil) | phosphate + Uridine ⇌ alpha-D-Ribose 1-phosphate + uracil | cytosol | 2.4.2.2, 2.4.2.3 | 491077.3.peg.375 | -
pyrimidine nucleoside phosphorylase cytosine | cytosine + alpha-D-Ribose 1-phosphate ⇌ Cytidine + phosphate | cytosol | - | 491077.3.peg.375 | -
DCMP Deaminase | dCMP + H2O + H+ ⇌ dUMP + Ammonium | cytosol | 3.5.4.12 | 491077.3.peg.840 | -
5-Nucleotidase (dUMP) | dUMP + H2O → Deoxyuridine + phosphate | cytosol | 3.1.3.5, 3.1.3.89 | 491077.3.peg.1849 | -
Dihydrothymin Dehydrogenase (NADP) | 5,6-dihydrothymine + NADP+ ⇌ H+ + NADPH + Thymine | cytosol | 1.3.1.2 | 491077.3.peg.1337 | -
DUTP Diphosphatase | dUTP + H2O → dUMP + H+ + Diphosphate | cytosol | 3.6.1.-, 3.6.1.23, 3.6.1.9 | 491077.3.peg.968 | -
5-Methylcytosine aminohydrolase | 5-Methylcytosine + H2O + H+ → Ammonium + Thymine | cytosol | - | 491077.3.peg.1109 | -
5-Nucleotidase (UMP) | H2O + UMP → phosphate + Uridine | cytosol | 3.1.3.5 | 491077.3.peg.1849 | -
5-Nucleotidase (dCMP) | dCMP + H2O → Deoxycytidine + phosphate | cytosol | 3.1.3.5, 3.1.3.89 | 491077.3.peg.1849 | -
5-Nucleotidase (CMP) | CMP + H2O → Cytidine + phosphate | cytosol | 3.1.3.5, 3.1.3.91 | 491077.3.peg.1849 | -
5-Nucleotidase (dTMP) | dTMP + H2O → phosphate + Thymidine | cytosol | 3.1.3.35, 3.1.3.5, 3.1.3.89 | 491077.3.peg.1849 | -